Reactions with no subsystem in an organism or community that the file does not name (part 3 of 113)
Subsystem of modelKMX_hLF (edkerk/pcSecYeastSpecies), a genome-scale metabolic model of an organism or community that the file does not name. It holds 17128 reactions and 738 genes.

- H2O + NADP(+) + aldophosphamide => H+ + NADPH + carboxyphosphamide in the mitochondrion. carboxyphosphamide:NADP+ oxidoreductase, encoded by KLMA_10742.
- H+ + NADPH + carboxyphosphamide => H2O + NADP(+) + aldophosphamide in the mitochondrion. carboxyphosphamide:NADP+ oxidoreductase, encoded by KLMA_10742.
- H2O + NADP(+) + aldophosphamide => H+ + NADPH + carboxyphosphamide in the mitochondrion. carboxyphosphamide:NADP+ oxidoreductase, encoded by KLMA_20672.
- H+ + NADPH + carboxyphosphamide => H2O + NADP(+) + aldophosphamide in the mitochondrion. carboxyphosphamide:NADP+ oxidoreductase, encoded by KLMA_20672.
- NADP(+) + S-(hydroxymethyl)glutathione => NADPH + S-formylglutathione in the mitochondrion. S-(hydroxymethyl)glutathione:NADP+ oxidoreductase, encoded by KLMA_50315.
- NADH + S-formylglutathione => NAD + S-(hydroxymethyl)glutathione in the mitochondrion. S-(hydroxymethyl)glutathione dehydrogenase, encoded by KLMA_50315.
- NAD + S-(hydroxymethyl)glutathione => NADH + S-formylglutathione in the mitochondrion. S-(hydroxymethyl)glutathione dehydrogenase, encoded by KLMA_50315.
- NADH + S-formylglutathione => NAD + S-(hydroxymethyl)glutathione in the mitochondrion. S-(hydroxymethyl)glutathione dehydrogenase, encoded by KLMA_40624.
- NAD + S-(hydroxymethyl)glutathione => NADH + S-formylglutathione in the mitochondrion. S-(hydroxymethyl)glutathione dehydrogenase, encoded by KLMA_40624.
- NADP(+) + S-(hydroxymethyl)glutathione => NADPH + S-formylglutathione in the mitochondrion. S-(hydroxymethyl)glutathione:NADP+ oxidoreductase, encoded by KLMA_40624.
- H+ + NADH + phenylacetaldehyde => NAD + 2-phenylethanol in the mitochondrion. aldehyde dehydrogenase (2-phenylethanol, NAD), encoded by KLMA_40102.
- H+ + NADH + phenylacetaldehyde => NAD + 2-phenylethanol in the mitochondrion. aldehyde dehydrogenase (2-phenylethanol, NAD), encoded by KLMA_40220.
- H+ + NADH + phenylacetaldehyde => NAD + 2-phenylethanol in the mitochondrion. aldehyde dehydrogenase (2-phenylethanol, NAD), encoded by KLMA_80306.
- H+ + NADH + phenylacetaldehyde => NAD + 2-phenylethanol in the mitochondrion. aldehyde dehydrogenase (2-phenylethanol, NAD), encoded by KLMA_20158.
- H+ + NADH + 4-hydroxyphenylacetaldehyde => NAD + 4-hydroxyphenylethanol in the mitochondrion. 4-Hydroxyphenylethanol:NAD+ oxidoreductase, encoded by KLMA_40148.
- NAD + 4-hydroxyphenylethanol => H+ + NADH + 4-hydroxyphenylacetaldehyde in the mitochondrion. 4-Hydroxyphenylethanol:NAD+ oxidoreductase, encoded by KLMA_40148.
- 3-hydroxyoctadecanoyl-CoA => H2O + trans-octadec-2-enoyl-CoA in the mitochondrion. 3-hydroxyoctadecanoyl-CoA[m]=>H2O[m]+trans-octadec-2-enoyl-CoA[m], encoded by KLMA_30158.
- H+ + malonyl-CoA + palmitoyl-CoA => CO2 + CoA + 3-oxooctadecanoyl-CoA in the mitochondrion. malonyl-CoA[m]+palmitoyl-CoA[m]=>3-oxooctadecanoyl-CoA[m]+carbon dioxide[m]+coenzyme A[m], encoded by KLMA_30357.
- H+ + malonyl-CoA + palmitoyl-CoA => CO2 + CoA + 3-oxooctadecanoyl-CoA in the mitochondrion. malonyl-CoA[m]+palmitoyl-CoA[m]=>3-oxooctadecanoyl-CoA[m]+carbon dioxide[m]+coenzyme A[m], encoded by KLMA_50271.
- ACP1 + protein N6-(octanoyl)lysine => octanoyl-ACP + apoprotein in the mitochondrion. octanoyl-[acp]:protein N6-octanoyltransferase, encoded by KLMA_50581.
- octanoyl-ACP + apoprotein => ACP1 + protein N6-(octanoyl)lysine in the mitochondrion. octanoyl-[acp]:protein N6-octanoyltransferase, encoded by KLMA_50581.
- ACP1 + protein N6-(lipoyl)lysine => apoprotein + lipoyl-[acp] in the mitochondrion. lipoyl-[acp]:protein N6-lipoyltransferase, encoded by KLMA_50581.
- apoprotein + lipoyl-[acp] => ACP1 + protein N6-(lipoyl)lysine in the mitochondrion. lipoyl-[acp]:protein N6-lipoyltransferase, encoded by KLMA_50581.
- acetyl-CoA + acyl-CoA => CoA + 3-oxoacyl-CoA in the mitochondrion. acetyl-CoA[m]+acyl-CoA[m]<=>3-oxoacyl-CoA[m]+coenzyme A[m], encoded by KLMA_20220.
- CoA + 3-oxoacyl-CoA => acetyl-CoA + acyl-CoA in the mitochondrion. acetyl-CoA[m]+acyl-CoA[m]<=>3-oxoacyl-CoA[m]+coenzyme A[m], encoded by KLMA_20220.
- acetyl-CoA + myristoyl-CoA => CoA + 3-oxopalmitoyl-CoA in the mitochondrion. myristoyl-CoA:acetylCoA C-myristoyltransferase, encoded by KLMA_20220.
- CoA + 3-oxopalmitoyl-CoA => acetyl-CoA + myristoyl-CoA in the mitochondrion. myristoyl-CoA:acetylCoA C-myristoyltransferase, encoded by KLMA_20220.
- acetyl-CoA + (R)-carnitine => CoA + O-acetylcarnitine in the mitochondrion. Acetyl-CoA:carnitine O-acetyltransferase, encoded by KLMA_30654.
- acetyl-CoA + (R)-carnitine => CoA + O-acetylcarnitine in the mitochondrion. Acetyl-CoA:carnitine O-acetyltransferase, encoded by KLMA_10186.
- acetyl-CoA + (R)-carnitine => CoA + O-acetylcarnitine in the mitochondrion. Acetyl-CoA:carnitine O-acetyltransferase, encoded by KLMA_60439.
- H+ + NADH + 3-oxopalmitoyl-CoA => NAD + (S)-3-hydroxypalmitoyl-CoA in the mitochondrion. (S)-3-Hydroxyhexadecanoyl-CoA:NAD+ oxidoreductase, encoded by KLMA_70426.
- NAD + (S)-3-hydroxypalmitoyl-CoA => H+ + NADH + 3-oxopalmitoyl-CoA in the mitochondrion. (S)-3-Hydroxyhexadecanoyl-CoA:NAD+ oxidoreductase, encoded by KLMA_70426.
- H+ + NADH + 3-oxopalmitoyl-CoA => NAD + (S)-3-hydroxypalmitoyl-CoA in the mitochondrion. (S)-3-Hydroxyhexadecanoyl-CoA:NAD+ oxidoreductase, encoded by KLMA_30357.
- NAD + (S)-3-hydroxypalmitoyl-CoA => H+ + NADH + 3-oxopalmitoyl-CoA in the mitochondrion. (S)-3-Hydroxyhexadecanoyl-CoA:NAD+ oxidoreductase, encoded by KLMA_30357.
- (S)-3-hydroxypalmitoyl-CoA => H2O + hexadec-2-enoyl-CoA in the mitochondrion. (S)-3-Hydroxyhexadecanoyl-CoA hydro-lyase, encoded by KLMA_70426.
- H2O + hexadec-2-enoyl-CoA => (S)-3-hydroxypalmitoyl-CoA in the mitochondrion. (S)-3-Hydroxyhexadecanoyl-CoA hydro-lyase, encoded by KLMA_70426.
- NAD + (S)-malate => CO2 + pyruvate + NADH in the mitochondrion. (S)-malate:NAD+ oxidoreductase (decarboxylating), encoded by KLMA_60335.
- H+ + oxaloacetate => CO2 + pyruvate in the mitochondrion. oxaloacetate carboxy-lyase (pyruvate-forming), encoded by KLMA_60335.
- S-adenosyl-L-methionine + 2-polyprenyl-3-methyl-5-hydroxy-6-methoxy-1,4-benzoquinone => ubiquinone-6 + S-adenosyl-L-homocysteine in the mitochondrion. 2-polyprenyl-3-methyl-5-hydroxy-6-methoxy-1,4-benzoquinone[m]+S-adenosyl-L-methionine[m] => S-adenosyl-L-homocysteine[m]+ubiquinone-6[m], encoded by KLMA_10163.
- S-adenosyl-L-methionine + 3-polyprenyl-4,5-dihydroxybenzoate => H+ + S-adenosyl-L-homocysteine + 3-polyprenyl-4-hydroxy-5-methoxybenzoate in the mitochondrion. 3-polyprenyl-4,5-dihydroxybenzoate[m]+S-adenosyl-L-methionine[m] => 3-polyprenyl-4-hydroxy-5-methoxybenzoate[m]+S-adenosyl-L-homocysteine[m], encoded by KLMA_10163.
- NAD + precorrin-2 => H+ + NADH + sirohydrochlorin in the mitochondrion. S-Adenosyl-L-methionine:uroporphyrin-III C-methyltransferase, encoded by KLMA_10243.
- iron + sirohydrochlorin => 2 H+ + siroheme in the mitochondrion. S-Adenosyl-L-methionine:uroporphyrin-III C-methyltransferase, encoded by KLMA_10243.
- 2 H+ + siroheme => iron + sirohydrochlorin in the mitochondrion. S-Adenosyl-L-methionine:uroporphyrin-III C-methyltransferase, encoded by KLMA_10243.
- iron + protoporphyrin => 2 H+ + ferroheme b in the mitochondrion. protoheme ferro-lyase (protoporphyrin-forming), encoded by KLMA_40178.
- apocytochrome c + ferroheme b => cytochrome c in the mitochondrion. Cytochrome c apocytochrome-c-lyase, encoded by KLMA_80238.
- 10 ATP [cytoplasm] + 1e-06 CoA [cytoplasm] + 10 H2O [cytoplasm] + 1e-06 NAD [cytoplasm] + 1e-06 NADP(+) [cytoplasm] + 1e-06 glutathione [cytoplasm] + 1e-06 THF [cytoplasm] + 1e-06 FAD [cytoplasm] + 0.02 sulphate [cytoplasm] + 1e-06 3,5-cyclic AMP [cytoplasm] + 1e-06 TTP [cytoplasm] + 0.00099 riboflavin [cytoplasm] + 1e-06 ferroheme b [mitochondrion] + 0.152999 protein [cytoplasm] + 0.407 carbohydrate [cytoplasm] + 0.02949 lipid [cytoplasm] + 0.063 RNA [cytoplasm] + 0.039568 DNA [cytoplasm] => 10 ADP [cytoplasm] + 10 phosphate [cytoplasm] + biomass [extracellular]. biomass pseudoreaction, no gene assigned.
- 4 H+ + uroporphyrinogen III => 4 CO2 + coproporphyrinogen III in the mitochondrion. Uroporphyrinogen-III carboxy-lyase, encoded by KLMA_20181.
- 2 H+ + oxygen + coproporphyrinogen III => 2 CO2 + 2 H2O + protoporphyrinogen in the mitochondrion. Coproporphyrinogen:oxygen oxidoreductase(decarboxylating), encoded by KLMA_40115.
- 3 oxygen + protoporphyrinogen => protoporphyrin + 3 hydrogen peroxide in the mitochondrion. protoporphyrinogen-IX:oxygen oxidoreductase, encoded by KLMA_70313.
- NAD + (R)-3-hydroxylauroyl-CoA => H+ + NADH + 3-oxolauroyl-CoA in the mitochondrion. (S)-3-hydroxydodecanoyl-CoA:NAD+ oxidoreductase, encoded by KLMA_70426.
- H+ + NADH + 3-oxolauroyl-CoA => NAD + (R)-3-hydroxylauroyl-CoA in the mitochondrion. (S)-3-hydroxydodecanoyl-CoA:NAD+ oxidoreductase, encoded by KLMA_70426.
- NAD + (R)-3-hydroxylauroyl-CoA => H+ + NADH + 3-oxolauroyl-CoA in the mitochondrion. (S)-3-hydroxydodecanoyl-CoA:NAD+ oxidoreductase, encoded by KLMA_30357.
- H+ + NADH + 3-oxolauroyl-CoA => NAD + (R)-3-hydroxylauroyl-CoA in the mitochondrion. (S)-3-hydroxydodecanoyl-CoA:NAD+ oxidoreductase, encoded by KLMA_30357.
- (S)-lactate + 2 ferricytochrome c => 2 H+ + pyruvate + 2 ferrocytochrome c in the mitochondrion. (S)-Lactate:ferricytochrome-c 2-oxidoreductase, encoded by KLMA_30013.
- 2 ferricytochrome c + (R)-lactate => 2 H+ + pyruvate + 2 ferrocytochrome c in the mitochondrion. (R)-Lactate:ferricytochrome-c 2-oxidoreductase, encoded by KLMA_40583.
- 2 ferricytochrome c + (R)-lactate => 2 H+ + pyruvate + 2 ferrocytochrome c in the mitochondrion. (R)-Lactate:ferricytochrome-c 2-oxidoreductase, encoded by KLMA_50301.
- 2 ferricytochrome c + (R)-lactate => 2 H+ + pyruvate + 2 ferrocytochrome c in the mitochondrion. (R)-Lactate:ferricytochrome-c 2-oxidoreductase, encoded by KLMA_60482.
- 2 H2O + 2 ferricytochrome c => 2 H+ + 2 ferrocytochrome c + hydrogen peroxide in the mitochondrion. ferrocytochrome-c:hydrogen-peroxide oxidoreductase, encoded by KLMA_50260.
- NAD + isocitrate => CO2 + NADH + 2-oxoglutarate in the mitochondrion. Isocitrate:NAD+ oxidoreductase (decarboxylating), encoded by KLMA_20575.
- isocitrate => H2O + cis-aconitate in the mitochondrion. isocitrate hydro-lyase (cis-aconitate-forming), encoded by KLMA_10153.
- H2O + cis-aconitate => isocitrate in the mitochondrion. isocitrate hydro-lyase (cis-aconitate-forming), encoded by KLMA_30312.
- isocitrate => H2O + cis-aconitate in the mitochondrion. isocitrate hydro-lyase (cis-aconitate-forming), encoded by KLMA_30312.
- NAD + enzyme N6-(dihydrolipoyl)lysine => H+ + NADH + enzyme N6-(lipoyl)lysine in the mitochondrion. enzyme N6-(dihydrolipoyl)lysine:NAD+ oxidoreductase, encoded by KLMA_60420.
- H+ + NADH + enzyme N6-(lipoyl)lysine => NAD + enzyme N6-(dihydrolipoyl)lysine in the mitochondrion. enzyme N6-(dihydrolipoyl)lysine:NAD+ oxidoreductase, encoded by KLMA_60420.
- homoisocitrate => H2O + but-1-ene-1,2,4-tricarboxylic acid in the mitochondrion. Homoisocitrate hydro-lyase, encoded by KLMA_30527.
- H2O + 5,10-methenyl-THF => H+ + 10-formyl-THF in the mitochondrion. 5,10-Methenyltetrahydrofolate 5-hydrolase (decyclizing), encoded by KLMA_60087.
- 10-formyl-THF + Met-tRNA(Met) => H+ + THF + fMet-tRNA(fMet) in the mitochondrion. 10-Formyltetrahydrofolate:L-methionyl-tRNA N-formyltransferase, encoded by KLMA_20043.
- NAD + L-glycine + THF => CO2 + 2 H+ + NADH + 5,10-methylenetetrahydrofolate + ammonium in the mitochondrion. glycine synthase;, encoded by KLMA_50333.
- NAD + L-glycine + THF => CO2 + 2 H+ + NADH + 5,10-methylenetetrahydrofolate + ammonium in the mitochondrion. glycine synthase;, encoded by KLMA_60420.
- ATP + THF + formate => 2 H+ + ADP + phosphate + 10-formyl-THF in the mitochondrion. Formate:tetrahydrofolate ligase (ADP-forming), encoded by KLMA_60087.
- H+ + 10-formyl-THF => H2O + 5,10-methenyl-THF in the mitochondrion. 5,10-Methenyltetrahydrofolate 5-hydrolase (decyclizing), encoded by KLMA_60087.
- H2O + 5,10-methenyl-THF => H+ + 10-formyl-THF in the mitochondrion. 5,10-Methenyltetrahydrofolate 5-hydrolase (decyclizing), encoded by KLMA_70359.
- H+ + 10-formyl-THF => H2O + 5,10-methenyl-THF in the mitochondrion. 5,10-Methenyltetrahydrofolate 5-hydrolase (decyclizing), encoded by KLMA_70359.
- ATP + THF + formate => 2 H+ + ADP + phosphate + 10-formyl-THF in the mitochondrion. Formate:tetrahydrofolate ligase (ADP-forming), encoded by KLMA_70359.
- CDP-diacylglycerol + L-serine => CMP + phosphatidyl-L-serine in the mitochondrion. CDP-diacylglycerol:L-serine 3-phosphatidyltransferase, encoded by KLMA_20262.
- phosphatidyl-L-serine => CO2 + phosphatidylethanolamine in the mitochondrion. Phsophatidyl-L-serine carboxy-lyase, encoded by KLMA_20751.
- phosphatidylethanolamine + G00141 => diglyceride + G00151 in the mitochondrion. G00141[m]+phosphatidylethanolamine[m]=>diglyceride[m]+G00151[m], encoded by KLMA_50071.
- phosphatidylethanolamine + 6-O-[alpha-D-mannosyl-(1->4)-alpha-D-glucosaminyl]-O-acyl-1-phosphatidyl-1D-myo-inositol => 6-O-{2-O-[(2-aminoethyl)phosphoryl]-alpha-D-mannosyl-(1->4)-alpha-D-glucosaminyl}-O-acyl-1-phosphatidyl-1D-myo-inositol + diglyceride in the mitochondrion. 6-O-[alpha-D-mannosyl-(1->4)-alpha-D-glucosaminyl]-O-acyl-1-phosphatidyl-1D-myo-inositol[m]+phosphatidylethanolamine[m]=>6-O-{2-O-[(2-aminoethyl)phosphoryl]-alpha-D-mannosyl-(1->4)-alpha-D-glucosaminyl}-O-acyl-1-phosphatidyl-1D-myo-inositol[m]+diglyceride[m], encoded by KLMA_50250.
- G10617 + 6-O-{2-O-[(2-aminoethyl)phosphoryl]-alpha-D-mannosyl-(1->4)-alpha-D-glucosaminyl}-O-acyl-1-phosphatidyl-1D-myo-inositol => 6-O-{alpha-D-mannosyl-(1->6)-2-O-[(2-aminoethyl)phosphoryl]-alpha-D-mannosyl-(1->4)-alpha-D-glucosaminyl}-O-acyl-1-phosphatidyl-1D-myo-inositol + G10622 in the mitochondrion. 6-O-{2-O-[(2-aminoethyl)phosphoryl]-alpha-D-mannosyl-(1->4)-alpha-D-glucosaminyl}-O-acyl-1-phosphatidyl-1D-myo-inositol[m]+G10617[m]=>6-O-{alpha-D-mannosyl-(1->6)-2-O-[(2-aminoethyl)phosphoryl]-alpha-D-mannosyl-(1->4)-alpha-D-glucosaminyl}-O-acyl-1-phosphatidyl-1D-myo-inositol[m]+G10622[m], encoded by KLMA_60113.
- 6-O-{alpha-D-mannosyl-(1->6)-2-O-[(2-aminoethyl)phosphoryl]-alpha-D-mannosyl-(1->4)-alpha-D-glucosaminyl}-O-acyl-1-phosphatidyl-1D-myo-inositol + G10617 => 6-O-{alpha-D-mannosyl-(1->2)-alpha-D-mannosyl-(1->6)-2-O-[(2-aminoethyl)phosphoryl]-alpha-D-mannosyl-(1->4)-alpha-D-glucosaminyl}-O-acyl-1-phosphatidyl-1D-myo-inositol + G10622 in the mitochondrion. 6-O-{alpha-D-mannosyl-(1->6)-2-O-[(2-aminoethyl)phosphoryl]-alpha-D-mannosyl-(1->4)-alpha-D-glucosaminyl}-O-acyl-1-phosphatidyl-1D-myo-inositol[m]+G10617[m]=>6-O-{alpha-D-mannosyl-(1->2)-alpha-D-mannosyl-(1->6)-2-O-[(2-aminoethyl)phosphoryl]-alpha-D-mannosyl-(1->4)-alpha-D-glucosaminyl}-O-acyl-1-phosphatidyl-1D-myo-inositol[m]+G10622[m], encoded by KLMA_60009.
- 6-O-{alpha-D-mannosyl-(1->2)-alpha-D-mannosyl-(1->6)-2-O-[(2-aminoethyl)phosphoryl]-alpha-D-mannosyl-(1->4)-alpha-D-glucosaminyl}-O-acyl-1-phosphatidyl-1D-myo-inositol + G10617 => G10622 + G00140 in the mitochondrion. 6-O-{alpha-D-mannosyl-(1->2)-alpha-D-mannosyl-(1->6)-2-O-[(2-aminoethyl)phosphoryl]-alpha-D-mannosyl-(1->4)-alpha-D-glucosaminyl}-O-acyl-1-phosphatidyl-1D-myo-inositol[m]+G10617[m]=>G00140[m]+G10622[m], encoded by KLMA_10289.
- phosphatidyl-L-serine => CO2 + phosphatidylethanolamine in the mitochondrion. Phsophatidyl-L-serine carboxy-lyase, encoded by KLMA_30194.
- ATP + L-valine + tRNA(Val), mitochondrial => diphosphate + AMP + Val-tRNA(Val) in the mitochondrion. L-Valine:tRNAVal ligase (AMP-forming), encoded by KLMA_50431.
- 3 H+ + (2S,3R)-3-hydroxybutane-1,2,3-tricarboxylic acid => H2O + (Z)-but-2-ene-1,2,3-tricarboxylate in the mitochondrion. (2S,3R)-3-Hydroxybutane-1,2,3-tricarboxylate hydro-lyase, encoded by KLMA_10153.
- H2O + (Z)-but-2-ene-1,2,3-tricarboxylate => 3 H+ + (2S,3R)-3-hydroxybutane-1,2,3-tricarboxylic acid in the mitochondrion. (2S,3R)-3-Hydroxybutane-1,2,3-tricarboxylate hydro-lyase, encoded by KLMA_10153.
- 3 H+ + (2S,3R)-3-hydroxybutane-1,2,3-tricarboxylic acid => H2O + (Z)-but-2-ene-1,2,3-tricarboxylate in the mitochondrion. (2S,3R)-3-Hydroxybutane-1,2,3-tricarboxylate hydro-lyase, encoded by KLMA_30312.
- H2O + (Z)-but-2-ene-1,2,3-tricarboxylate => 3 H+ + (2S,3R)-3-hydroxybutane-1,2,3-tricarboxylic acid in the mitochondrion. (2S,3R)-3-Hydroxybutane-1,2,3-tricarboxylate hydro-lyase, encoded by KLMA_30312.
- CoA + [dihydrolipoyllysine-residue succinyltransferase] S-succinyldihydrolipoyllysine => H+ + enzyme N6-(dihydrolipoyl)lysine + succinyl-CoA in the mitochondrion. succinyl-CoA:enzyme N6-(dihydrolipoyl)lysine S-succinyltransferase, encoded by KLMA_50493.
- H+ + acetaldehyde + NADPH => NADP(+) + ethanol in the mitochondrion. Ethanol:NADP+ oxidoreductase, encoded by KLMA_40220.
- H+ + acetaldehyde + NADPH => NADP(+) + ethanol in the mitochondrion. Ethanol:NADP+ oxidoreductase, encoded by KLMA_80306.
- H+ + acetaldehyde + NADPH => NADP(+) + ethanol in the mitochondrion. Ethanol:NADP+ oxidoreductase, encoded by KLMA_20158.
- H+ + acetaldehyde + NADPH => NADP(+) + ethanol in the mitochondrion. Ethanol:NADP+ oxidoreductase, encoded by KLMA_80339.
- H+ + acetaldehyde + NADPH => NADP(+) + ethanol in the mitochondrion. Ethanol:NADP+ oxidoreductase, encoded by KLMA_60425.
- H+ + acetaldehyde + NADH => NAD + ethanol in the mitochondrion. ethanol:NAD+ oxidoreductase, encoded by KLMA_40102.
- H+ + acetaldehyde + NADH => NAD + ethanol in the mitochondrion. ethanol:NAD+ oxidoreductase, encoded by KLMA_40220.
- H+ + acetaldehyde + NADH => NAD + ethanol in the mitochondrion. ethanol:NAD+ oxidoreductase, encoded by KLMA_80306.
- H+ + acetaldehyde + NADH => NAD + ethanol in the mitochondrion. ethanol:NAD+ oxidoreductase, encoded by KLMA_20158.
- H+ + acetaldehyde + NADH => NAD + ethanol in the mitochondrion. ethanol:NAD+ oxidoreductase, encoded by KLMA_20005.
- H+ + acetaldehyde + NADH => NAD + ethanol in the mitochondrion. ethanol:NAD+ oxidoreductase, encoded by KLMA_50315.
- H+ + acetaldehyde + NADH => NAD + ethanol in the mitochondrion. ethanol:NAD+ oxidoreductase, encoded by KLMA_40624.
- ubiquinone-6 + FADH2 => H+ + ubiquinol-6 + FAD in the mitochondrion. Succinate:ubiquinone oxidoreductase, encoded by KLMA_80408 and KLMA_20466 and KLMA_50550 and KLMA_30124.
- H+ + ubiquinol-6 + FAD => ubiquinone-6 + FADH2 in the mitochondrion. Succinate:ubiquinone oxidoreductase, encoded by KLMA_80408 and KLMA_20466 and KLMA_50550 and KLMA_30124.
- H2O + 6-O-phosphono-D-glucono-1,5-lactone => H+ + 6-phospho-D-gluconate in the mitochondrion. 6-Phospho-D-glucono-1,5-lactone lactonohydrolase, encoded by KLMA_70192.
- H2O + 6-O-phosphono-D-glucono-1,5-lactone => H+ + 6-phospho-D-gluconate in the mitochondrion. 6-Phospho-D-glucono-1,5-lactone lactonohydrolase, encoded by KLMA_10331.
- ATP + D-gluconic acid => H+ + ADP + 6-phospho-D-gluconate in the cytoplasm. ATP:D-Gluconate 6-phosphotransferase, encoded by KLMA_60382.
- NADP(+) + 6-phospho-D-gluconate => CO2 + NADPH + D-ribulose 5-phosphate in the cytoplasm. 6-phospho-D-gluconate:NADP+ 2-oxidoreductase (decarboxylating), encoded by KLMA_10468.
- D-ribulose 5-phosphate => D-ribose 5-phosphate in the cytoplasm. D-ribose-5-phosphate aldose-ketose-isomerase, encoded by KLMA_80221.
- ATP + D-ribose 5-phosphate => H+ + AMP + PRPP in the cytoplasm. ATP:D-ribose-5-phosphate diphosphotransferase, encoded by KLMA_40524.
- H2O + PRPP + L-glutamine => diphosphate + 5-phosphoribosylamine + L-glutamate in the cytoplasm. 5-phosphoribosylamine:diphosphate phospho-alpha-D-ribosyltransferase (glutamate-amidating), encoded by KLMA_10505.
- ATP + L-glycine + 5-phosphoribosylamine => H+ + ADP + phosphate + 5-phospho-ribosyl-glycineamide in the cytoplasm. 5-Phospho-D-ribosylamine:glycine ligase (ADP-forming), encoded by KLMA_30697.
- H+ + 5-phospho-ribosyl-glycineamide + 10-formyl-THF => THF + 5-phosphoribosyl-N-formylglycineamide in the cytoplasm. 10-Formyltetrahydrofolate:5'-phosphoribosylglycinamide formyltransferase, encoded by KLMA_30697.
- ATP + H2O + L-glutamine + 5-phosphoribosyl-N-formylglycineamide => H+ + ADP + phosphate + L-glutamate + 5-phosphoribosyl-N-formylglycineamidine in the cytoplasm. 5'-Phosphoribosylformylglycinamide:L-glutamine amido-ligase (ADP-forming), encoded by KLMA_50283.
- ATP + 5-phosphoribosyl-N-formylglycineamidine => H+ + ADP + phosphate + 5-phosphoribosyl-5-aminoimidazole in the cytoplasm. 2-(Formamido)-N1-(5-phosphoribosyl)acetamidine cyclo-ligase (ADP-forming), encoded by KLMA_30697.
- CO2 + 5-phosphoribosyl-5-aminoimidazole => 2 H+ + phosphoribosyl-carboxy-aminoimidazole in the cytoplasm. 1-(5-phospho-D-ribosyl)-5-amino-4-imidazolecarboxylate carboxy-lyase, encoded by KLMA_20598.
- ATP + L-aspartate + phosphoribosyl-carboxy-aminoimidazole => H+ + ADP + phosphate + 5-phosphoribosyl-4-(N-succinocarboxamide)-5-aminoimidazole in the cytoplasm. 1-(5-Phosphoribosyl)-5-amino-4-carboxyimidazole:L-aspartate ligase (ADP-forming), encoded by KLMA_10189.
- 5-phosphoribosyl-4-(N-succinocarboxamide)-5-aminoimidazole => fumarate + AICAR in the cytoplasm. 1-(5'-Phosphoribosyl)-5-amino-4-(N-succinocarboxamide)-imidazole AMP-lyase, encoded by KLMA_30075.
- diphosphate + AICAR => PRPP + 5-amino-4-imidazolecarboxyamide in the cytoplasm. 1-(5'-Phosphoribosyl)-5-amino-4-imidazolecarboxamide:pyrophosphate phosphoribosyltransferase, encoded by KLMA_40587.
- PRPP + orotate => diphosphate + orotidine 5-(dihydrogen phosphate) in the cytoplasm. Orotidine-5'-phosphate:diphosphate phospho-alpha-D-ribosyl-transferase, encoded by KLMA_10731.
- H+ + orotidine 5-(dihydrogen phosphate) => CO2 + UMP in the cytoplasm. orotidine-5'-phosphate carboxy-lyase (UMP-forming), encoded by KLMA_10731.
- ATP + UMP => ADP + UDP in the cytoplasm. ATP:UMP phosphotransferase, encoded by KLMA_40365.
- H2O + UMP => phosphate + uridine in the cytoplasm. Uridine 5'-monophosphate phosphohydrolase, encoded by KLMA_30643.
- ATP + uridine => H+ + ADP + UMP in the cytoplasm. ATP:uridine 5'-phosphotransferase, encoded by KLMA_50229.
- H2O + UMP => phosphate + uridine in the cytoplasm. Uridine 5'-monophosphate phosphohydrolase, encoded by KLMA_30679.
- ATP + uridine => H+ + ADP + UMP in the cytoplasm. ATP:uridine 5'-phosphotransferase, encoded by KLMA_60464.
- diphosphate + UMP => PRPP + uracil in the cytoplasm. UMP:diphosphate phospho-alpha-D-ribosyltransferase, encoded by KLMA_10735.
- PRPP + orotate => diphosphate + orotidine 5-(dihydrogen phosphate) in the cytoplasm. Orotidine-5'-phosphate:diphosphate phospho-alpha-D-ribosyl-transferase, encoded by KLMA_10587.
- diphosphate + orotidine 5-(dihydrogen phosphate) => PRPP + orotate in the cytoplasm. Orotidine-5'-phosphate:diphosphate phospho-alpha-D-ribosyl-transferase, encoded by KLMA_10731.
- succinate + orotate => fumarate + (S)-dihydroorotate in the cytoplasm. (S)-Dihydroorotate:oxygen oxidoreductase, encoded by KLMA_10832.
- fumarate + (S)-dihydroorotate => succinate + orotate in the cytoplasm. (S)-Dihydroorotate:oxygen oxidoreductase, encoded by KLMA_10832.
- succinate + orotate => fumarate + (S)-dihydroorotate in the cytoplasm. (S)-Dihydroorotate:oxygen oxidoreductase, encoded by KLMA_30480.
- fumarate + (S)-dihydroorotate => succinate + orotate in the cytoplasm. (S)-Dihydroorotate:oxygen oxidoreductase, encoded by KLMA_30480.
- H+ + ammonium + succinate + 2-oxobutanoate => H2O + O-succinyl-L-homoserine in the cytoplasm. O-Succinyl-L-homoserine succinate-lyase (deaminating; 2-oxobutanoate-forming), encoded by KLMA_80406.
- H2O + O-succinyl-L-homoserine => H+ + ammonium + succinate + 2-oxobutanoate in the cytoplasm. O-Succinyl-L-homoserine succinate-lyase (deaminating; 2-oxobutanoate-forming), encoded by KLMA_80406.
- H+ + ammonium + succinate + 2-oxobutanoate => H2O + O-succinyl-L-homoserine in the cytoplasm. O-Succinyl-L-homoserine succinate-lyase (deaminating; 2-oxobutanoate-forming), encoded by KLMA_40510.
- H2O + O-succinyl-L-homoserine => H+ + ammonium + succinate + 2-oxobutanoate in the cytoplasm. O-Succinyl-L-homoserine succinate-lyase (deaminating; 2-oxobutanoate-forming), encoded by KLMA_40510.
- CO2 + NADH + 2-oxobutanoate => NAD + D-erythro-3-methylmalate in the cytoplasm. (2R,3S)-3-methylmalate:NAD+ oxidoreductase, encoded by KLMA_20483.
- ammonium + 2-oxobutanoate => H+ + H2O + 2-aminobut-2-enoate in the cytoplasm. 2-Aminobut-2-enoate aminohydrolase (spontaneous), encoded by KLMA_20354.
- H+ + H2O + 2-aminobut-2-enoate => ammonium + 2-oxobutanoate in the cytoplasm. 2-Aminobut-2-enoate aminohydrolase (spontaneous), encoded by KLMA_20354.
- ammonium + 2-oxobutanoate => H+ + H2O + 2-aminobut-2-enoate in the cytoplasm. 2-Aminobut-2-enoate aminohydrolase (spontaneous), encoded by KLMA_80406.
- H+ + H2O + 2-aminobut-2-enoate => ammonium + 2-oxobutanoate in the cytoplasm. 2-Aminobut-2-enoate aminohydrolase (spontaneous), encoded by KLMA_80406.
- hydrogen sulfide + O-succinyl-L-homoserine => succinate + L-homocysteine in the cytoplasm. O4-succinyl-L-homoserine:hydrogen sulfide S-(3-amino-3-carboxypropyl)transferase;, encoded by KLMA_40510.
- pyruvate + ammonium + L-homocysteine => H2O + cystathionine in the cytoplasm. Cystathionine L-homocysteine-lyase (deaminating), encoded by KLMA_30325.
- H2O + cystathionine => pyruvate + ammonium + L-homocysteine in the cytoplasm. Cystathionine L-homocysteine-lyase (deaminating), encoded by KLMA_30325.
- L-homocysteine + L-serine => H2O + L-cystathionine in the cytoplasm. L-serine hydro-lyase (adding homocysteine; L-cystathionine-forming), encoded by KLMA_20288.
- H2O + L-cystathionine => ammonium + 2-oxobutanoate + L-cysteine in the cytoplasm. L-cystathionine cysteine-lyase (deaminating; 2-oxobutanoate-forming), encoded by KLMA_20354.
- H2O + L-cysteine => H+ + pyruvate + ammonium + hydrogen sulfide in the cytoplasm. L-Cysteine hydrogen-sulfide-lyase (deaminating; pyruvate-forming), encoded by KLMA_20354.
- H+ + pyruvate + ammonium + hydrogen sulfide => H2O + L-cysteine in the cytoplasm. L-Cysteine hydrogen-sulfide-lyase (deaminating; pyruvate-forming), encoded by KLMA_20354.
- H2O + L-cysteine => H+ + pyruvate + ammonium + hydrogen sulfide in the cytoplasm. L-Cysteine hydrogen-sulfide-lyase (deaminating; pyruvate-forming), encoded by KLMA_80406.
- H+ + pyruvate + ammonium + hydrogen sulfide => H2O + L-cysteine in the cytoplasm. L-Cysteine hydrogen-sulfide-lyase (deaminating; pyruvate-forming), encoded by KLMA_80406.
- H2O + L-cysteine => H+ + pyruvate + ammonium + hydrogen sulfide in the cytoplasm. L-Cysteine hydrogen-sulfide-lyase (deaminating; pyruvate-forming), encoded by KLMA_30325.
- H+ + pyruvate + ammonium + hydrogen sulfide => H2O + L-cysteine in the cytoplasm. L-Cysteine hydrogen-sulfide-lyase (deaminating; pyruvate-forming), encoded by KLMA_30325.
- 2-oxoglutarate + L-cysteine => L-glutamate + mercaptopyruvate in the cytoplasm. L-Cysteine:2-oxoglutarate aminotransferase, encoded by KLMA_20153.
- H2O + NADP(+) + L-glutamate => H+ + NADPH + 2-oxoglutarate + ammonium in the cytoplasm. L-Glutamate:NADP+ oxidoreductase (deaminating), encoded by KLMA_50019.
- 2 H+ + NADPH + 2-oxoglutarate => H2O + NADP(+) + 2,5-dioxopentanoate in the cytoplasm. 2,5-dioxopentanoate:NADP+ 5-oxidoreductase, encoded by KLMA_20673.
- H2O + acetaldehyde + NADP(+) => 2 H+ + acetate + NADPH in the cytoplasm. Acetaldehyde:NADP+ oxidoreductase, encoded by KLMA_20673.
- ATP + acetate + CoA => acetyl-CoA + AMP + diphosphate in the cytoplasm. Acetate:CoA ligase (AMP-forming), encoded by KLMA_30602.
- acetyl-CoA + ethanol => CoA + ethyl acetate in the cytoplasm. alcohol acetyltransferase (ethanol), encoded by KLMA_30203.
- H2O + ethyl acetate => H+ + acetate + ethanol in the cytoplasm. ethyl acetate-hydrolyzing esterase, encoded by KLMA_20604.
- ATP + acetate + CoA => acetyl-CoA + AMP + diphosphate in the cytoplasm. Acetate:CoA ligase (AMP-forming), encoded by KLMA_50533.
- acetyl-CoA + oxaloacetate + H2O => H+ + CoA + citrate in the cytoplasm. acetyl-CoA:oxaloacetate C-acetyltransferase (thioester-hydrolysing), encoded by KLMA_20105.
- acetyl-CoA + oxaloacetate + H2O => H+ + CoA + citrate in the cytoplasm. acetyl-CoA:oxaloacetate C-acetyltransferase (thioester-hydrolysing), encoded by KLMA_70444.
- acetyl-CoA + alpha-D-glucosamine 6-phosphate => 2 H+ + CoA + N-acetyl-D-glucosamine 6-phosphate in the cytoplasm. acetyl-CoA:D-glucosamine-6-phosphate N-acetyltransferase, encoded by KLMA_20768.
- 2 H+ + N-acetyl-D-glucosamine 6-phosphate => N-acetyl-alpha-D-glucosamine 1-phosphate in the cytoplasm. N-Acetyl-D-glucosamine 1-phosphate 1,6-phosphomutase, encoded by KLMA_80026.
- UTP + N-acetyl-alpha-D-glucosamine 1-phosphate => H+ + diphosphate + UDP-N-acetyl-alpha-D-glucosamine in the cytoplasm. UTP:N-acetyl-alpha-D-glucosamine-1-phosphate uridylyltransferase, encoded by KLMA_20643.
- UDP-N-acetyl-alpha-D-glucosamine => UDP-N-acetyl-D-galactosamine in the cytoplasm. UDP-N-acetyl-D-glucosamine 4-epimerase, encoded by KLMA_20332.
- UDP-N-acetyl-D-galactosamine => UDP-N-acetyl-alpha-D-glucosamine in the cytoplasm. UDP-N-acetyl-D-glucosamine 4-epimerase, encoded by KLMA_20332.
- UDP-N-acetyl-alpha-D-glucosamine => H+ + UDP + chitin in the cytoplasm. UDP-N-acetyl-alpha-D-glucosamine[c] => chitin[c]+UDP[c], encoded by KLMA_40217.
- H2O + chitin => N-acetyl-D-glucosamine in the cytoplasm. chitin[c]+H2O[c]<=>N-acetyl-D-glucosamine[c], encoded by KLMA_10216.
- N-acetyl-D-glucosamine => H2O + chitin in the cytoplasm. chitin[c]+H2O[c]<=>N-acetyl-D-glucosamine[c], encoded by KLMA_10216.
- H2O + chitin => N-acetyl-D-glucosamine in the cytoplasm. chitin[c]+H2O[c]<=>N-acetyl-D-glucosamine[c], encoded by KLMA_20612.
- N-acetyl-D-glucosamine => H2O + chitin in the cytoplasm. chitin[c]+H2O[c]<=>N-acetyl-D-glucosamine[c], encoded by KLMA_20612.
- 1.5925 mannan + 1.274 amylose + 0.05749 trehalose + 3.0444 (1->3)-beta-D-glucan + 0.14061 chitin => carbohydrate in the cytoplasm. carbohydrate pseudoreaction, no gene assigned.
- UDP-N-acetyl-alpha-D-glucosamine => H+ + UDP + chitin in the cytoplasm. UDP-N-acetyl-alpha-D-glucosamine[c] => chitin[c]+UDP[c], encoded by KLMA_10658.
- UDP-N-acetyl-alpha-D-glucosamine => H+ + UDP + chitin in the cytoplasm. UDP-N-acetyl-alpha-D-glucosamine[c] => chitin[c]+UDP[c], encoded by KLMA_10656.
- UDP-N-acetyl-alpha-D-glucosamine + dolichyl phosphate => UMP + G00001 in the cytoplasm. UDP-N-acetyl-D-glucosamine:dolichyl-phosphate N-acetyl-D-glucosamine phosphotransferase, encoded by KLMA_20405.
- UMP + G00001 => UDP-N-acetyl-alpha-D-glucosamine + dolichyl phosphate in the cytoplasm. UDP-N-acetyl-D-glucosamine:dolichyl-phosphate N-acetyl-D-glucosamine phosphotransferase, encoded by KLMA_20405.
- UDP-D-glucose + dolichyl phosphate => UDP + dolichyl beta-D-glucosyl phosphate in the cytoplasm. UDPglucose:dolichyl-phosphate beta-D-glucosyltransferase, encoded by KLMA_70223.
- GDP-alpha-D-mannose + dolichyl phosphate => GDP + dolichyl D-mannosyl phosphate in the cytoplasm. GDPmannose:dolichyl-phosphate O-beta-D-mannosyltransferase, encoded by KLMA_40471.
- dolichyl D-mannosyl phosphate => H+ + mannan + dolichyl phosphate in the cytoplasm. dolichyl D-mannosyl phosphate[c]<=>dolichyl phosphate[c]+mannan[c], encoded by KLMA_20657.
- H+ + mannan + dolichyl phosphate => dolichyl D-mannosyl phosphate in the cytoplasm. dolichyl D-mannosyl phosphate[c]<=>dolichyl phosphate[c]+mannan[c], encoded by KLMA_20657.
- dolichyl D-mannosyl phosphate => H+ + mannan + dolichyl phosphate in the cytoplasm. dolichyl D-mannosyl phosphate[c]<=>dolichyl phosphate[c]+mannan[c], encoded by KLMA_30233.
- H+ + mannan + dolichyl phosphate => dolichyl D-mannosyl phosphate in the cytoplasm. dolichyl D-mannosyl phosphate[c]<=>dolichyl phosphate[c]+mannan[c], encoded by KLMA_30233.
- dolichyl D-mannosyl phosphate => H+ + mannan + dolichyl phosphate in the cytoplasm. dolichyl D-mannosyl phosphate[c]<=>dolichyl phosphate[c]+mannan[c], encoded by KLMA_40486.
- H+ + mannan + dolichyl phosphate => dolichyl D-mannosyl phosphate in the cytoplasm. dolichyl D-mannosyl phosphate[c]<=>dolichyl phosphate[c]+mannan[c], encoded by KLMA_40486.
- dolichyl D-mannosyl phosphate => H+ + mannan + dolichyl phosphate in the cytoplasm. dolichyl D-mannosyl phosphate[c]<=>dolichyl phosphate[c]+mannan[c], encoded by KLMA_40257.
- H+ + mannan + dolichyl phosphate => dolichyl D-mannosyl phosphate in the cytoplasm. dolichyl D-mannosyl phosphate[c]<=>dolichyl phosphate[c]+mannan[c], encoded by KLMA_40257.
- dolichyl D-mannosyl phosphate => H+ + mannan + dolichyl phosphate in the cytoplasm. dolichyl D-mannosyl phosphate[c]<=>dolichyl phosphate[c]+mannan[c], encoded by KLMA_30539.
- H+ + mannan + dolichyl phosphate => dolichyl D-mannosyl phosphate in the cytoplasm. dolichyl D-mannosyl phosphate[c]<=>dolichyl phosphate[c]+mannan[c], encoded by KLMA_30539.
- UDP-N-acetyl-alpha-D-glucosamine + dolichyl phosphate => UMP + N-acetyl-D-diglucosaminyldiphosphodolichol in the cytoplasm. UDP-N-acetyl-glucosamine-1-P transferase, no gene assigned.
- 0.92808 AMP + 0.58651 CMP + 0.64069 GMP + 0.78947 UMP => RNA in the cytoplasm. RNA pseudoreaction, no gene assigned.
- UDP-N-acetyl-alpha-D-glucosamine + N-acetyl-D-diglucosaminyldiphosphodolichol => UDP + N,N-diacetylchitobiosyldiphosphodolichol in the cytoplasm. UDP-GlcNAc transferase, no gene assigned.
- GDP-alpha-D-mannose + N,N-diacetylchitobiosyldiphosphodolichol => GDP + alpha-D-mannosyldiacetylchitobiosyldiphosphodolichol in the cytoplasm. Mannosyltransferase, no gene assigned.
- GDP-alpha-D-mannose + alpha-D-mannosyldiacetylchitobiosyldiphosphodolichol => GDP + Mannose(2)GlucoseNAc(2)-PP-dolichol in the cytoplasm. alpha-1,3-mannosyltransferase, no gene assigned.
- GDP-alpha-D-mannose + Mannose(2)GlucoseNAc(2)-PP-dolichol => GDP + Mannose(3)GlucoseNAc(2)-PP-dolichol in the cytoplasm. alpha-1,6-mannosyltransferase, no gene assigned.
- GDP-alpha-D-mannose + Mannose(3)GlucoseNAc(2)-PP-dolichol => GDP + Mannose(4)GlucoseNAc(2)-PP-dolichol in the cytoplasm. alpha-1,2-mannosyltransferase, no gene assigned.
- GDP-alpha-D-mannose + Mannose(4)GlucoseNAc(2)-PP-dolichol => GDP + Mannose(5)GlucoseNAc(2)-PP-dolichol in the cytoplasm. alpha-1,2-mannosyltransferase, no gene assigned.
- H+ + GDP + mannan => GDP-alpha-D-mannose in the cytoplasm. GDP-alpha-D-mannose[c]<=>GDP[c]+mannan[c], encoded by KLMA_10707.
- GDP-alpha-D-mannose => H+ + GDP + mannan in the cytoplasm. GDP-alpha-D-mannose[c]<=>GDP[c]+mannan[c], encoded by KLMA_10707.
- H+ + GDP + mannan => GDP-alpha-D-mannose in the cytoplasm. GDP-alpha-D-mannose[c]<=>GDP[c]+mannan[c], encoded by KLMA_80049.
- GDP-alpha-D-mannose => H+ + GDP + mannan in the cytoplasm. GDP-alpha-D-mannose[c]<=>GDP[c]+mannan[c], encoded by KLMA_80049.
- mannan + G10614 => G10620 + G10737 in the cytoplasm. G10614[c]+mannan[c]<=>G10620[c]+G10737[c], encoded by KLMA_70427.
- G00003 + G10620 => G00002 + G10614 in the cytoplasm. G00002[c]+G10614[c]<=>G00003[c]+G10620[c], encoded by KLMA_80292.
- G00002 + G10619 => G00001 + G10610 in the cytoplasm. G00001[c]+G10610[c]<=>G00002[c]+G10619[c], encoded by KLMA_40126 and KLMA_50144.
- G00001 + G10610 => G00002 + G10619 in the cytoplasm. G00001[c]+G10610[c]<=>G00002[c]+G10619[c], encoded by KLMA_40126 and KLMA_50144.
- G00002 + G10614 => G00003 + G10620 in the cytoplasm. G00002[c]+G10614[c]<=>G00003[c]+G10620[c], encoded by KLMA_80292.
- G00003 + G10614 => G10620 + G00004 in the cytoplasm. G00003[c]+G10614[c]<=>G00004[c]+G10620[c], encoded by KLMA_40539.
- G10620 + G00004 => G00003 + G10614 in the cytoplasm. G00003[c]+G10614[c]<=>G00004[c]+G10620[c], encoded by KLMA_40539.
- G10614 + G00005 => G10620 + G10526 in the cytoplasm. GDP-mannose:glycolipid 1,2-alpha-D-mannosyltransferase, encoded by KLMA_80151.
- G10620 + G10526 => G10614 + G00005 in the cytoplasm. GDP-mannose:glycolipid 1,2-alpha-D-mannosyltransferase, encoded by KLMA_80151.
- G10620 + G00005 => G10614 + G00004 in the cytoplasm. G00004[c]+G10614[c]<=>G00005[c]+G10620[c], encoded by KLMA_40539.
- G10614 + G00004 => G10620 + G00005 in the cytoplasm. G00004[c]+G10614[c]<=>G00005[c]+G10620[c], encoded by KLMA_40539.
- G10620 + G00006 => G10614 + G10526 in the cytoplasm. GDP-mannose:glycolipid 1,2-alpha-D-mannosyltransferase, encoded by KLMA_80151.
- G10614 + G10526 => G10620 + G00006 in the cytoplasm. GDP-mannose:glycolipid 1,2-alpha-D-mannosyltransferase, encoded by KLMA_80151.
- G00006 + G10617 => G10622 + G10595 in the cytoplasm. G00006[c]+G10617[c]<=>G10595[c]+G10622[c], encoded by KLMA_80379.
- G10622 + G10595 => G00006 + G10617 in the cytoplasm. G00006[c]+G10617[c]<=>G10595[c]+G10622[c], encoded by KLMA_80379.
- G10595 + G10617 => G10622 + G10596 in the cytoplasm. G10595[c]+G10617[c]<=>G10596[c]+G10622[c], encoded by KLMA_50609.
- G10622 + G10596 => G10595 + G10617 in the cytoplasm. G10595[c]+G10617[c]<=>G10596[c]+G10622[c], encoded by KLMA_50609.
- G10617 + G10596 => G10622 + G10597 in the cytoplasm. G10596[c]+G10617[c]<=>G10597[c]+G10622[c], encoded by KLMA_70199.
- G10622 + G10597 => G10617 + G10596 in the cytoplasm. G10596[c]+G10617[c]<=>G10597[c]+G10622[c], encoded by KLMA_70199.
- G10617 + G10597 => G00007 + G10622 in the cytoplasm. G10597[c]+G10617[c]<=>G00007[c]+G10622[c], encoded by KLMA_50609.
- G00007 + G10618 => G10598 + G10622 in the cytoplasm. G00007[c]+G10618[c]<=>G10598[c]+G10622[c], encoded by KLMA_80037.
- G10598 + G10622 => G00007 + G10618 in the cytoplasm. G00007[c]+G10618[c]<=>G10598[c]+G10622[c], encoded by KLMA_80037.
- G00007 + G10622 => G10617 + G10597 in the cytoplasm. G10597[c]+G10617[c]<=>G00007[c]+G10622[c], encoded by KLMA_50609.
- G10617 + 6-(alpha-D-glucosaminyl)-O-acyl-1-phosphatidyl-1D-myo-inositol => G10622 + 6-O-[alpha-D-mannosyl-(1->4)-alpha-D-glucosaminyl]-O-acyl-1-phosphatidyl-1D-myo-inositol in the cytoplasm. 6-(alpha-D-glucosaminyl)-O-acyl-1-phosphatidyl-1D-myo-inositol[c]+G10617[c]=>6-O-[alpha-D-mannosyl-(1->4)-alpha-D-glucosaminyl]-O-acyl-1-phosphatidyl-1D-myo-inositol[c]+G10622[c], encoded by KLMA_20687.